One subsystem of Latilactobacillus_curvatus_ELA204100_testmultiplegenomes (TheMEMOLab/SalmonMicrobialGenomeAtlas_SMGA), a genome-scale metabolic model of Latilactobacillus curvatus: 6 reactions and 6 genes.
The model file names no subsystems; reactions are grouped by the subsystem or pathway that their identifiers have in BiGG, VMH, KEGG or MetaCyc, so a group may be only a fragment of its pathway.

- ATP + Thiamin → H+ + Thiamine diphosphate + AMP in the cytosol. ATP thiamine diphosphotransferase (EC 2.7.6.2), encoded by Latilactobacillus_curvatus_ELA204100__testmultiplegenomes.RAST.CDS.884.
- ATP + 4-Amino-5-hydroxymethyl-2-methylpyrimidine → ADP + H+ + 4-Amino-2-methyl-5-phosphomethylpyrimidine in the cytosol. ATP 4 amino 5 hydroxymethyl 2 methylpyrimidine 5 phosphotransferase (EC 2.7.1.49), encoded by (Latilactobacillus_curvatus_ELA204100__testmultiplegenomes.RAST.CDS.1542 or Latilactobacillus_curvatus_ELA204100__testmultiplegenomes.RAST.CDS.650 or Latilactobacillus_curvatus_ELA204100__testmultiplegenomes.RAST.CDS.239) or (Latilactobacillus_curvatus_ELA204100__testmultiplegenomes.RAST.CDS.650 or Latilactobacillus_curvatus_ELA204100__testmultiplegenomes.RAST.CDS.1542).
- ATP + H+ + 4-Amino-2-methyl-5-phosphomethylpyrimidine → ADP + 2-Methyl-4-amino-5-hydroxymethylpyrimidine diphosphate in the cytosol. ATP 4 amino 2 methyl 5 phosphomethylpyrimidine phosphotransferase (EC 2.7.4.7), encoded by Latilactobacillus_curvatus_ELA204100__testmultiplegenomes.RAST.CDS.1542 or Latilactobacillus_curvatus_ELA204100__testmultiplegenomes.RAST.CDS.239 or Latilactobacillus_curvatus_ELA204100__testmultiplegenomes.RAST.CDS.650.
- 4-Methyl-5-(2-phosphoethyl)-thiazole + 2-Methyl-4-amino-5-hydroxymethylpyrimidine diphosphate → Diphosphate + Thiamin monophosphate in the cytosol. 2 methyl 4 amino 5 hydroxymethylpyrimidine diphosphate 4 methyl 5 2 phosphoethyl thiazole 2 methyl 4 aminopyridine 5 methenyltransferase (EC 2.5.1.3), encoded by Latilactobacillus_curvatus_ELA204100__testmultiplegenomes.RAST.CDS.1540.
- 2 H+ + 2-Methyl-4-amino-5-hydroxymethylpyrimidine diphosphate + 2-(2-Carboxy-4-methylthiazol-5-yl)ethyl phosphate → Diphosphate + CO2 + Thiamin monophosphate in the cytosol. thiamine phosphate diphosphorylase (EC 2.5.1.3), encoded by Latilactobacillus_curvatus_ELA204100__testmultiplegenomes.RAST.CDS.1540.
- ATP + 4-Methyl-5-(2-hydroxyethyl)-thiazole → ADP + H+ + 4-Methyl-5-(2-phosphoethyl)-thiazole in the cytosol. ATP 4 methyl 5 2 hydroxyethyl thiazole 2 phosphotransferase (EC 2.7.1.50), encoded by Latilactobacillus_curvatus_ELA204100__testmultiplegenomes.RAST.CDS.1543.

Genes: Latilactobacillus_curvatus_ELA204100__testmultiplegenomes.RAST.CDS.884, Latilactobacillus_curvatus_ELA204100__testmultiplegenomes.RAST.CDS.1540, Latilactobacillus_curvatus_ELA204100__testmultiplegenomes.RAST.CDS.1542, Latilactobacillus_curvatus_ELA204100__testmultiplegenomes.RAST.CDS.650, Latilactobacillus_curvatus_ELA204100__testmultiplegenomes.RAST.CDS.239, Latilactobacillus_curvatus_ELA204100__testmultiplegenomes.RAST.CDS.1543

Subsystem: Thiamine metabolism